Reactions with no subsystem in an organism or community that the file does not name (part 4 of 16)
Subsystem of gmx (ericamanga/SoybeanSeedModel), a genome-scale metabolic model of an organism or community that the file does not name. It holds 2664 reactions and 6118 genes.

466. PEPCARBOXYKIN-RXN (PEPCARBOXYKIN_RXN_c)
   ATP + Oxaloacetate -> CO2 + ADP + phosphoenolpyruvate  (cytosol)
   Genes: GLYMA.03G251400 or GLYMA.04G089700 or GLYMA.01G019200 or GLYMA.09G100400 or GLYMA.06G091500 or GLYMA.01G097400 or GLYMA.09G203500 or GLYMA.08G273100

467. PHOSPHOENOLPYRUVATE-PHOSPHATASE-RXN (PHOSPHOENOLPYRUVATE_PHOSPHATASE_RXN_c)
   H2O + phosphoenolpyruvate -> pyruvate + phosphate  (cytosol)
   Genes: GLYMA.09G229200 or GLYMA.13G161900 or GLYMA.17G109400 or GLYMA.06G028100 or GLYMA.12G007500 or GLYMA.06G028200

468. PREPHENATE-ASP-TRANSAMINE-RXN (PREPHENATE_ASP_TRANSAMINE_RXN_c)
   Oxaloacetate + L-arogenate <-> L-aspartate + prephenate  (cytosol)
   Genes: GLYMA.08G138800 or GLYMA.11G238300 or GLYMA.11G238200 or GLYMA.05G181000 or GLYMA.18G019100 or GLYMA.18G177700

469. ASPARTATE--TRNA-LIGASE-RXN (ASPARTATE__TRNA_LIGASE_RXN_c)
   H+ + ATP + L-aspartate + ASP-tRNAs_c -> diphosphate + AMP + L-aspartyl-tRNAasp  (cytosol)
   Genes: GLYMA.08G043900 or GLYMA.05G236700 or GLYMA.14G101500 or GLYMA.17G223600

470. pASP_biomass
   L-aspartyl-tRNAasp + Protein-polymerisation-cost_c + Protein-processing-cost_c + Protein-tranlocation-cost_c -> ASP-tRNAs_c  (cytosol)

471. ASPARTATE-RACEMASE-RXN (ASPARTATE_RACEMASE_RXN_c)
   L-aspartate <-> D-aspartate  (cytosol)
   Genes: GLYMA.05G008200 or GLYMA.15G010100 or GLYMA.13G363700 or GLYMA.17G116500

472. CHORISMATEMUT-RXN (CHORISMATEMUT_RXN_c)
   chorismate <-> prephenate  (cytosol)
   Genes: GLYMA.02G113000 or GLYMA.13G059400 or GLYMA.01G054500 or GLYMA.17G222700 or GLYMA.08G241000 or GLYMA.19G027100 or GLYMA.02G113100 or GLYMA.04G061100 or GLYMA.06G061700 or GLYMA.14G102700

473. PREPHENATEDEHYDRAT-RXN (PREPHENATEDEHYDRAT_RXN_c)
   H+ + prephenate -> CO2 + H2O + 2-oxo-3-phenylpropanoate  (cytosol)
   Genes: GLYMA.19G053000 or GLYMA.12G193000 or GLYMA.12G072500 or GLYMA.U021400 or GLYMA.09G004200 or GLYMA.17G012600

474. PHENYLPYRUVATE_DECARBOXYLASE_RXN_c
   H+ + 2-oxo-3-phenylpropanoate -> CO2 + phenylacetaldehyde  (cytosol)

475. PHENDEHYD-RXN (PHENDEHYD_RXN_c)
   NAD + H2O + phenylacetaldehyde -> 2 H+ + NADH + phenylacetate  (cytosol)
   Genes: GLYMA.17G091000 or GLYMA.01G031500 or GLYMA.19G010800 or GLYMA.18G137300 or GLYMA.08G288000 or GLYMA.02G034000 or GLYMA.13G170600

476. phenylacetaldehyde reductase (RXN_13536_c)
   H+ + NADPH + phenylacetaldehyde -> NADP+ + 2-phenylethanol  (cytosol)
   Genes: GLYMA.12G019700

477. RXN-11265 (RXN_11265_c)
   2-phenylethanol + benzoyl-CoA -> CoA + phenylethylbenzoate  (cytosol)
   Genes: GLYMA.10G000300 or GLYMA.19G242000 or GLYMA.02G001100 or GLYMA.10G159600

478. RXN_7700_c
   H+ + NADH + phenylacetaldehyde -> NAD + 2-phenylethanol  (cytosol)

479. PHENYLPYRUVATE-TAUTOMERASE-RXN (PHENYLPYRUVATE_TAUTOMERASE_RXN_c)
   2-oxo-3-phenylpropanoate <-> enol-phenylpyruvate  (cytosol)
   Genes: GLYMA.13G100900 or GLYMA.01G126000 or GLYMA.18G207400 or GLYMA.03G046300 or GLYMA.18G207200 or GLYMA.03G046200 or GLYMA.01G126200 or GLYMA.18G207300 or GLYMA.07G156500

480. L-phenylalanine aminotransferase (RXN_10814_c)
   2-oxoglutarate + L-Phenylalanine <-> L-glutamate + 2-oxo-3-phenylpropanoate  (cytosol)

481. RXN-10884 (RXN_10884_c)
   L-glutamate + ATP + P-AMINO-BENZOATE_c -> H+ + diphosphate + AMP + p-aminobenzoyl glutamate  (cytosol)
   Genes: GLYMA.15G195300 or GLYMA.03G149400

482. RXN-10885 (RXN_10885_c)
   L-glutamate + ATP + vanillate -> H+ + diphosphate + AMP + N-vanillate-L-glutamate  (cytosol)
   Genes: GLYMA.15G195300 or GLYMA.03G149400

483. RXN-10886 (RXN_10886_c)
   L-glutamate + ATP + benzoate -> H+ + diphosphate + AMP + N-benzoyl-L-glutamate  (cytosol)
   Genes: GLYMA.15G195300 or GLYMA.03G149400

484. RXN-10887 (RXN_10887_c)
   L-glutamate + 4-hydroxybenzoate + ATP -> H+ + diphosphate + AMP + N-(4-hydroxybenzoyl)-L-glutamate  (cytosol)
   Genes: GLYMA.15G195300 or GLYMA.03G149400

485. RXN-12878 (RXN_12878_c)
   H2O + 2 an oxidized ferredoxin + L-glutamate -> 2 H+ + 2-oxoglutarate + 2 a reduced ferredoxin + ammonium  (cytosol)
   Genes: GLYMA.03G128300 or GLYMA.19G130800

486. 6-BETA-HYDROXYHYOSCYAMINE-EPOXIDASE-RXN (6_BETA_HYDROXYHYOSCYAMINE_EPOXIDASE_RXN_c)
   oxygen + 2-oxoglutarate + (6S)-hydroxyhyoscyamine -> H+ + CO2 + succinate + H2O + scopolamine  (cytosol)
   Genes: GLYMA.18G273200 or GLYMA.13G052800 or GLYMA.19G034000 or GLYMA.10G036100 or GLYMA.08G250400

487. HOMOCITRATE-SYNTHASE-RXN (HOMOCITRATE_SYNTHASE_RXN_c)
   2-oxoglutarate + H2O + acetyl-CoA -> H+ + CoA + (2R)-homocitrate  (cytosol)
   Genes: GLYMA.13G024600 or GLYMA.U013100 or GLYMA.19G120500 or GLYMA.13G024900 or GLYMA.U013200 or GLYMA.13G024700 or GLYMA.03G005700 or GLYMA.13G025200 or GLYMA.19G120600 or GLYMA.19G120400

488. RXN3O-1983 (RXN3O_1983_c)
   (2R)-homocitrate -> H2O + cis-homoaconitate  (cytosol)

489. ISOCITDEH-RXN (ISOCITDEH_RXN_c)
   NADP+ + D-threo-isocitrate <-> NADPH + CO2 + 2-oxoglutarate  (cytosol)
   Genes: GLYMA.02G241200 or GLYMA.08G160500 or GLYMA.05G005300 or GLYMA.15G266700 or GLYMA.19G005100 or GLYMA.14G211000

490. LEUCPEL-RXN (LEUCPEL_RXN_c)
   oxygen + 2-oxoglutarate + leucopelargonidin -> H+ + CO2 + succinate + 2 H2O + pelargonidin  (cytosol)

491. PELUDP-RXN (PELUDP_RXN_c)
   UDP-alpha;-D-glucose + pelargonidin -> UDP + pelargonidin-3-O-beta;-D-glucoside  (cytosol)

492. RXN-7828 (RXN_7828_c)
   UDP-alpha;-D-glucose + pelargonidin-3-O-beta;-D-glucoside -> H+ + UDP + pelargonidin-3,5-di-O-beta;-D-glucoside  (cytosol)

493. RXN-7842 (RXN_7842_c)
   caffeoyl-CoA + pelargonidin-3,5-di-O-beta;-D-glucoside -> CoA + pelargonidin-3,5-diglucoside-5-O-caffeoylglucoside  (cytosol)
   Genes: GLYMA.19G039600 or GLYMA.19G069500

494. anthocyanin 5-(6'''-hydroxycinnamoyltransferase) (RXN_7843_c)
   4-coumaryl-CoA + pelargonidin-3,5-di-O-beta;-D-glucoside -> CoA + pelargonidin-3,5-diglucoside-5-O-p-coumaroylglucoside  (cytosol)
   Genes: GLYMA.19G039600 or GLYMA.19G069500

495. RXN-8138 (RXN_8138_c)
   caffeoyl-CoA + pelargonidin-3,5-di-O-beta;-D-glucoside -> CoA + bisdemalonylsalvianin  (cytosol)
   Genes: GLYMA.06G041200

496. 2.3.1.172-RXN (2_3_1_172_RXN_c)
   malonyl-CoA + bisdemalonylsalvianin -> CoA + monodemalonylsalvianin  (cytosol)

497. pelargonidin 3-O-(6-caffeoylglucoside) 5-O-(6-O-malonylglucoside) 4'''-malonyltransferase (RXN_8139_c)
   malonyl-CoA + monodemalonylsalvianin -> CoA + salvianin  (cytosol)

498. RXN-7830 (RXN_7830_c)
   pelargonidin-3-O-beta;-D-glucoside + UDP-L-rhamnose -> H+ + UDP + pelargonidin-3-O-rutinoside  (cytosol)

499. cyanidin-3-rhamnosylglucoside 5-O-glucosyltransferase (RXN_7832_c)
   UDP-D-glucose + pelargonidin-3-O-rutinoside -> H+ + UDP + pelargonidin-3-O-rutinoside-5-O-beta;-D-glucoside  (cytosol)

500. anthocyanin 6''-O-malonyltransferase (RXN_7834_c)
   malonyl-CoA + pelargonidin-3-O-beta;-D-glucoside -> CoA + pelargonidin-3-O-(6"-O-malonyl-beta;-D-glucoside)  (cytosol)
   Genes: GLYMA.12G200000

501. RXN-7997 (RXN_7997_c)
   caffeoyl-CoA + pelargonidin-3-O-beta;-D-glucoside -> CoA + pelargonidin 3-O-beta;-D-caffeoylglucoside  (cytosol)
   Genes: GLYMA.06G041200

502. RXN-8140 (RXN_8140_c)
   UDP-alpha;-D-glucose + pelargonidin 3-O-beta;-D-caffeoylglucoside -> H+ + bisdemalonylsalvianin + UDP  (cytosol)

503. RXN-7998 (RXN_7998_c)
   4-coumaryl-CoA + pelargonidin-3-O-beta;-D-glucoside -> CoA + pelargonidin 3-O-beta;-D-p-coumaroylglucoside  (cytosol)
   Genes: GLYMA.06G041200

504. RXN-8177 (RXN_8177_c)
   UDP-alpha;-D-glucose + pelargonidin-3-O-beta;-D-glucoside -> H+ + UDP + pelargonidin 3-O-sophoroside  (cytosol)
   Genes: GLYMA.12G131900 or GLYMA.12G132500 or GLYMA.13G289100 or GLYMA.13G289200 or GLYMA.12G120200 or GLYMA.12G212700 or GLYMA.18G085800 or GLYMA.12G212600 or GLYMA.13G254700 or GLYMA.06G285700 or GLYMA.13G289000 or GLYMA.08G332500

505. Naringenin 3-dioxygenase (NARINGENIN_3_DIOXYGENASE_RXN_c)
   oxygen + 2-oxoglutarate + (2S)-naringenin -> CO2 + succinate + (+)-dihydrokaempferol  (cytosol)
   Genes: GLYMA.07G179800 or GLYMA.07G150900 or GLYMA.18G201900

506. DIHYDROKAEMPFEROL-4-REDUCTASE-RXN (DIHYDROKAEMPFEROL_4_REDUCTASE_RXN_c)
   H+ + NADPH + (+)-dihydrokaempferol -> NADP+ + leucopelargonidin  (cytosol)
   Genes: GLYMA.12G215800 or GLYMA.14G072800 or GLYMA.17G252200 or GLYMA.06G265700 or GLYMA.17G252300 or GLYMA.12G137000 or GLYMA.17G173200 or GLYMA.14G072700 or GLYMA.13G285700 or GLYMA.02G158700 or GLYMA.14G072900 or GLYMA.11G110000 or GLYMA.11G205000

507. RXN-1481 (RXN_1481_c)
   H+ + NADPH + leucopelargonidin -> NADP+ + H2O + afzelechin  (cytosol)

508. (+)-dihydrokaempferol 3'-hydroxylase (RXN_525_c)
   NADPH + oxygen + (+)-dihydrokaempferol -> NADP+ + H2O + (+)-taxifolin  (cytosol)
   Genes: GLYMA.02G119600 or GLYMA.05G147100 or GLYMA.08G104100

509. (+)-taxifolin 5'-hydroxylase (RXN_13718_c)
   H+ + NADPH + oxygen + (+)-taxifolin -> NADP+ + H2O + dihydromyricetin  (cytosol)

510. RXN-8450 (RXN_8450_c)
   oxygen + 2-oxoglutarate + dihydromyricetin -> CO2 + succinate + H2O + myricetin  (cytosol)

511. myricetin O-methyltransferase (RXN_8451_c)
   S-adenosyl-L-methionine + myricetin -> H+ + S-adenosyl-L-homocysteine + laricitrin  (cytosol)
   Genes: GLYMA.07G127700

512. laricitrin O-methyltransferase (RXN_8452_c)
   S-adenosyl-L-methionine + laricitrin -> H+ + S-adenosyl-L-homocysteine + syringetin  (cytosol)
   Genes: GLYMA.07G127700

513. RXN-527 (RXN_527_c)
   oxygen + 2-oxoglutarate + (+)-taxifolin -> CO2 + succinate + H2O + quercetin  (cytosol)
   Genes: GLYMA.07G179800

514. FLAVONOL-3-SULFOTRANSFERASE-RXN (FLAVONOL_3_SULFOTRANSFERASE_RXN_c)
   3-phosphoadenylylsulfate + quercetin -> H+ + quercetin 3-sulfate + adenosine 3',5'-bisphosphate  (cytosol)
   Genes: GLYMA.08G270000

515. 325-BISPHOSPHATE-NUCLEOTIDASE-RXN (325_BISPHOSPHATE_NUCLEOTIDASE_RXN_c)
   H2O + adenosine 3',5'-bisphosphate -> phosphate + AMP  (cytosol)
   Genes: GLYMA.05G132200 or GLYMA.08G086800 or GLYMA.06G229100 or GLYMA.12G157700 or GLYMA.13G247100 or GLYMA.15G068800 or GLYMA.13G185200 or GLYMA.06G249500 or GLYMA.13G244900 or GLYMA.12G148400 or GLYMA.15G066900 or GLYMA.07G191500

516. 2.8.2.26-RXN (2_8_2_26_RXN_c)
   3-phosphoadenylylsulfate + quercetin 3-sulfate -> H+ + quercetin-3,3'-bissulfate + adenosine 3',5'-bisphosphate  (cytosol)

517. 2.8.2.28-RXN (2_8_2_28_RXN_c)
   3-phosphoadenylylsulfate + quercetin-3,3'-bissulfate -> adenosine 3',5'-bisphosphate + quercetin 3,3',7-trissulfate  (cytosol)

518. RXN-10132 (RXN_10132_c)
   3-phosphoadenylylsulfate + quercetin 3,3',7-trissulfate -> H+ + adenosine 3',5'-bisphosphate + quercetin 3, 3', 4', 7-tetrasulfate  (cytosol)

519. 2.8.2.27-RXN (2_8_2_27_RXN_c)
   3-phosphoadenylylsulfate + quercetin 3-sulfate -> H+ + adenosine 3',5'-bisphosphate + quercetin-3,4'-bissulfate  (cytosol)

520. RXN-10130 (RXN_10130_c)
   3-phosphoadenylylsulfate + quercetin-3,4'-bissulfate -> adenosine 3',5'-bisphosphate + quercetin 3, 4', 7-trisulfate  (cytosol)

521. RXN-10131 (RXN_10131_c)
   3-phosphoadenylylsulfate + quercetin 3, 4', 7-trisulfate -> H+ + adenosine 3',5'-bisphosphate + quercetin 3, 3', 4', 7-tetrasulfate  (cytosol)

522. QUERCETIN-3-O-METHYLTRANSFERASE-RXN (QUERCETIN_3_O_METHYLTRANSFERASE_RXN_c)
   S-adenosyl-L-methionine + quercetin -> H+ + S-adenosyl-L-homocysteine + 3-O-methylquercetin  (cytosol)

523. RXN-10787 (RXN_10787_c)
   UDP-D-glucose + quercetin -> H+ + UDP + quercetin 3'-O-glucoside  (cytosol)
   Genes: GLYMA.16G176000 or GLYMA.09G128400

524. quercetin-4'-O-glucosyltransferase (RXN_10788_c)
   UDP-alpha;-D-glucose + quercetin -> H+ + UDP + quercetin 4'-O-glucoside  (cytosol)
   Genes: GLYMA.09G128400 or GLYMA.16G176000

525. flavonol 6-monooxygenase (RXN_13898_c)
   H+ + NADPH + oxygen + quercetin -> NADP+ + H2O + quercetagetin  (cytosol)

526. quercetagetin 7-O-glucosyltransferase (RXN_13899_c)
   UDP-alpha;-D-glucose + quercetagetin -> H+ + UDP + quercetagetin 7-O-glucoside  (cytosol)

527. quercetagetin 7-glucoside 6-O-methyltransferase (RXN_13901_c)
   S-adenosyl-L-methionine + quercetagetin 7-O-glucoside -> H+ + S-adenosyl-L-homocysteine + patulitrin  (cytosol)

528. quercetagetin 6-O-methyltransferase (RXN_13900_c)
   S-adenosyl-L-methionine + quercetagetin -> H+ + S-adenosyl-L-homocysteine + patuletin  (cytosol)
   Genes: GLYMA.07G127700

529. patuletin 7-O-glucosyltransferase (RXN_13902_c)
   UDP-alpha;-D-glucose + patuletin -> H+ + UDP + patulitrin  (cytosol)

530. patuletin 7-O-methyltransferase (RXN_13903_c)
   S-adenosyl-L-methionine + patuletin -> H+ + S-adenosyl-L-homocysteine + eupatolitin  (cytosol)

531. eupatolitin 3-O-glucosyltransferase (RXN_13904_c)
   UDP-alpha;-D-glucose + eupatolitin -> UDP + eupatolitin 3-glucoside  (cytosol)

532. eupatolitin 3-O-rhamnosyltransferase (RXN_13905_c)
   UDP-L-rhamnose + eupatolitin -> UDP + eupatolin  (cytosol)

533. patuletin 3'-O-methyltransferase (RXN_15534_c)
   S-adenosyl-L-methionine + patuletin -> H+ + S-adenosyl-L-homocysteine + quercetagetin 3',6-dimethyl ether  (cytosol)
   Genes: GLYMA.07G127700

534. quercetin 7-O-methyltransferase (RXN_13906_c)
   S-adenosyl-L-methionine + quercetin -> S-adenosyl-L-homocysteine + rhamnetin  (cytosol)

535. quercetin 8-hydroxylase (RXN_15522_c)
   H+ + NADPH + oxygen + quercetin -> NADP+ + H2O + gossypetin  (cytosol)

536. gossypetin 8-O-methyltransferase (2_1_1_88_RXN_c)
   S-adenosyl-L-methionine + gossypetin -> H+ + S-adenosyl-L-homocysteine + 3,3',4',5,7-pentahydroxy-8-methoxyflavone  (cytosol)
   Genes: GLYMA.07G127700

537. gossypetin 8-methyl ester 3'-O-methyltransferase (RXN_15536_c)
   S-adenosyl-L-methionine + 3,3',4',5,7-pentahydroxy-8-methoxyflavone -> H+ + S-adenosyl-L-homocysteine + gossypetin 3',8-dimethyl ether  (cytosol)
   Genes: GLYMA.07G127700

538. flavone 3'-O-methyltransferase (RXN_8262_c)
   S-adenosyl-L-methionine + quercetin -> H+ + S-adenosyl-L-homocysteine + isorhamnetin  (cytosol)
   Genes: GLYMA.07G127700 or GLYMA.01G004200 or GLYMA.05G223300 or GLYMA.08G030500 or GLYMA.05G223400 or GLYMA.08G030400 or G-11281

539. RXN-10138 (RXN_10138_c)
   3-phosphoadenylylsulfate + isorhamnetin -> H+ + adenosine 3',5'-bisphosphate + isorhamnetin 3-sulfate  (cytosol)

540. RXN-10244 (RXN_10244_c)
   3-phosphoadenylylsulfate + isorhamnetin 3-sulfate -> H+ + adenosine 3',5'-bisphosphate + isorhamnetin 3, 4'-bisulfate  (cytosol)

541. RXN-8264 (RXN_8264_c)
   UDP-alpha;-D-glucose + quercetin -> H+ + UDP + quercetin 7-O-glucoside  (cytosol)
   Genes: GLYMA.12G058300 or GLYMA.19G187400 or GLYMA.18G274400 or GLYMA.11G134300 or GLYMA.01G067100 or GLYMA.03G187300 or GLYMA.06G206700 or GLYMA.09G128400 or GLYMA.03G187100 or GLYMA.02G104600 or GLYMA.16G176000 or GLYMA.03G187200 or GLYMA.19G187700 or GLYMA.10G062600 or GLYMA.19G187000 or GLYMA.03G187400 or GLYMA.19G187500 or GLYMA.19G187100 or GLYMA.10G062300 or GLYMA.14G054400 or GLYMA.03G186900 or GLYMA.17G166500 or GLYMA.03G187000 or GLYMA.10G262700 or GLYMA.01G099400 or GLYMA.14G046500 or GLYMA.16G073900 or GLYMA.03G187600

542. RXN1F-462 (RXN1F_462_c)
   UDP-alpha;-D-glucose + quercetin -> H+ + UDP + quercetin-3-glucoside  (cytosol)
   Genes: GLYMA.12G058300 or GLYMA.11G134300 or GLYMA.01G067100 or GLYMA.03G187300 or GLYMA.06G206700 or GLYMA.09G128400 or GLYMA.03G187100 or GLYMA.16G176000 or GLYMA.14G054400 or GLYMA.01G099400 or GLYMA.14G046500 or GLYMA.03G187600

543. RXN-600 (RXN_600_c)
   2 H+ + NADPH + (+)-taxifolin -> NADP+ + leucocyanidin  (cytosol)

544. RXN-1484 (RXN_1484_c)
   H+ + NADPH + leucocyanidin -> NADP+ + H2O + (+)-catechin  (cytosol)
   Genes: GLYMA.10G204800 or GLYMA.20G185700

545. Leucocyanidin oxygenase (RXN_602_c)
   oxygen + 2-oxoglutarate + leucocyanidin -> H+ + CO2 + succinate + 2 H2O + cyanidin  (cytosol)

546. cyanidin 3-O-galactosyltransferase (RXN_13960_c)
   UDP-alpha;-D-galactose + cyanidin -> UDP + cyanidin-3-O-beta;-D-galactoside  (cytosol)
   Genes: GLYMA.13G094300 or GLYMA.17G065900

547. cyanidin 3-O-galactoside 2''-O-xylosyltransferase (RXN_13974_c)
   UDP-alpha;-D-xylose + cyanidin-3-O-beta;-D-galactoside -> H+ + UDP + cyanidin 3-O-(beta;-D-xylosyl-(1rarr;2)-beta;-D-galactoside)  (cytosol)

548. cyanidin 3-O-glactoside 2"-O-xyloside glucosykltransferase (RXN_15321_c)
   UDP-alpha;-D-glucose + cyanidin 3-O-(beta;-D-xylosyl-(1rarr;2)-beta;-D-galactoside) -> H+ + UDP + cyanidin 3-O-(6-O-beta;-D-glucosyl-2-O-beta;-D-xylosyl-beta;-D-galactoside)  (cytosol)

549. cyanidin 3-O-(6-O-glucosyl-2-O-xylosylgalactoside) 6'''-O-4-hydroxycinnamoyltransferase (RXN_13962_c)
   1-O-(4-coumaroyl)-beta;-D-glucose + cyanidin 3-O-(6-O-beta;-D-glucosyl-2-O-beta;-D-xylosyl-beta;-D-galactoside) -> H+ + beta;-D-glucose + cyanidin O-O-[6-O-(6-O-4-hydroxycinnamoyl-beta;-D-glucosyl)-2-O-beta;-D-xylosyl-beta;-D-galactoside]  (cytosol)

550. ALDOSE-1-EPIMERASE-RXN (ALDOSE_1_EPIMERASE_RXN_c)
   alpha;-D-glucose <-> beta;-D-glucose  (cytosol)
   Genes: GLYMA.17G098400 or GLYMA.09G176100 or GLYMA.19G020700 or GLYMA.09G239800 or GLYMA.13G064200 or GLYMA.06G191500 or GLYMA.07G102900 or GLYMA.18G257700 or GLYMA.05G028400 or GLYMA.04G172800 or GLYMA.09G174900

551. GLUCISOM_RXN_c
   beta;-D-glucose <-> D-Fructose  (cytosol)

552. Sucrose synthase (SUCROSE_SYNTHASE_RXN_c)
   UDP-D-glucose + D-Fructose <-> H+ + UDP + sucrose  (cytosol)
   Genes: GLYMA.09G073600 or GLYMA.11G212700 or GLYMA.09G167000 or GLYMA.13G114000 or GLYMA.16G217200 or GLYMA.17G045800 or GLYMA.15G182600 or GLYMA.14G209900 or GLYMA.02G240400

553. 2.4.1.82-RXN (2_4_1_82_RXN_c)
   galactinol + sucrose -> myo-inositol + raffinose  (cytosol)
   Genes: GLYMA.05G040300 or GLYMA.05G003900 or GLYMA.06G179200 or GLYMA.17G111400 or GLYMA.03G137900 or GLYMA.04G190000 or GLYMA.13G160100 or GLYMA.06G175500 or GLYMA.09G016600 or GLYMA.04G145800 or GLYMA.14G010500 or GLYMA.02G303300 or GLYMA.19G004400

554. 2.4.1.67-RXN (2_4_1_67_RXN_c)
   galactinol + raffinose -> myo-inositol + stachyose  (cytosol)
   Genes: GLYMA.19G217700

555. RXN-11501 (RXN_11501_c)
   H2O + stachyose -> raffinose + alpha;-D-galactose  (cytosol)
   Genes: GLYMA.14G010500 or GLYMA.02G303300 or GLYMA.19G140700

556. GALACTOKIN-RXN (GALACTOKIN_RXN_c)
   ATP + alpha;-D-galactose -> H+ + ADP + alpha;-D-galactose 1-phosphate  (cytosol)
   Genes: GLYMA.07G237700 or GLYMA.08G358800 or GLYMA.17G035800

557. GALACTURIDYLYLTRANS-RXN (GALACTURIDYLYLTRANS_RXN_c)
   UDP-alpha;-D-glucose + alpha;-D-galactose 1-phosphate -> UDP-alpha;-D-galactose + alpha;-D-glucose 1-phosphate  (cytosol)

558. 2.4.1.123-RXN (2_4_1_123_RXN_c)
   UDP-alpha;-D-galactose + myo-inositol -> H+ + UDP + galactinol  (cytosol)
   Genes: GLYMA.19G227800 or GLYMA.19G219100 or GLYMA.03G222000 or GLYMA.20G094500 or GLYMA.10G145300 or GLYMA.03G229800 or G-9692

559. RXN-8277 (RXN_8277_c)
   galactinol + D-pinitol -> myo-inositol + galactopinitol A  (cytosol)

560. RXN-8279 (RXN_8279_c)
   galactinol + galactopinitol A -> myo-inositol + ciceritol  (cytosol)

561. MYO-INOSITOL-1-KINASE-RXN (MYO_INOSITOL_1_KINASE_RXN_c)
   myo-inositol + ATP -> H+ + ADP + 1D-myo-inositol 3-monophosphate  (cytosol)
   Genes: GLYMA.02G226600 or GLYMA.14G193500

562. Myo-inositol-1(or 4)-monophosphatase (MYO_INOSITOL_1OR_4_MONOPHOSPHATASE_RXN_c)
   H2O + 1D-myo-inositol 3-monophosphate -> phosphate + myo-inositol  (cytosol)
   Genes: GLYMA.04G009800 or GLYMA.15G115500 or GLYMA.09G011100 or GLYMA.07G266200 or GLYMA.06G009800 or GLYMA.06G218300

563. myo-inositol dehydrogenase (MYO_INOSITOL_2_DEHYDROGENASE_RXN_c)
   NAD + myo-inositol -> H+ + NADH + scyllo-inosose  (cytosol)
   Genes: GLYMA.05G061300 or GLYMA.17G143100

564. RXN-7202 (RXN_7202_c)
   ATP + 1D-myo-inositol 3-monophosphate -> H+ + ADP + D-myo-inositol (3,4)-bisphosphate  (cytosol)

565. RXN-7203 (RXN_7203_c)
   ATP + D-myo-inositol (3,4)-bisphosphate -> H+ + ADP + D-myo-inositol (3,4,6)-trisphosphate  (cytosol)

566. RXN-7204 (RXN_7204_c)
   ATP + D-myo-inositol (3,4,6)-trisphosphate -> H+ + ADP + D-myo-inositol (3,4,5,6)-tetrakisphosphate  (cytosol)
   Genes: GLYMA.04G088000 or GLYMA.20G136300 or GLYMA.18G038800 or GLYMA.06G089800 or GLYMA.11G218500 or GLYMA.10G255000

567. 2.7.1.134-RXN (2_7_1_134_RXN_c)
   ATP + D-myo-inositol (3,4,5,6)-tetrakisphosphate -> H+ + ADP + D-myo-inositol 1,3,4,5,6-pentakisphosphate  (cytosol)
   Genes: GLYMA.16G092200 or GLYMA.20G136300 or GLYMA.10G255000 or GLYMA.09G206100 or GLYMA.17G089000 or GLYMA.06G089800 or GLYMA.18G038800 or GLYMA.04G088000 or GLYMA.11G218500

568. RXN-7163 (RXN_7163_c)
   ATP + D-myo-inositol 1,3,4,5,6-pentakisphosphate -> H+ + ADP + 1D-myo-inositol 1,2,3,4,5,6-hexakisphosphate  (cytosol)
   Genes: GLYMA.04G030000 or GLYMA.09G206100 or GLYMA.16G092200 or GLYMA.06G030100 or GLYMA.01G016700 or GLYMA.14G072200

569. 2.7.1.152-RXN (2_7_1_152_RXN_c)
   H+ + ATP + 1D-myo-inositol 1,2,3,4,5,6-hexakisphosphate -> ADP + 1D-myoinositol 5-diphosphate 1,2,3,4,6-pentakisphosphate  (cytosol)
   Genes: GLYMA.09G241100 or GLYMA.18G255000 or GLYMA.13G065500 or GLYMA.19G019100 or GLYMA.18G134400

570. 2.7.4.24-RXN (2_7_4_24_RXN_c)
   ATP + 1D-myoinositol 5-diphosphate 1,2,3,4,6-pentakisphosphate -> ADP + 1D-myo-inositol 1,5-bis(diphosphate) 2,3,4,6-tetrakisphosphate  (cytosol)
   Genes: GLYMA.09G241100 or GLYMA.18G255000 or GLYMA.13G065500 or GLYMA.19G019100 or GLYMA.18G134400

571. RXN-10979 (RXN_10979_c)
   ATP + 1D-myoinositol 5-diphosphate 1,2,3,4,6-pentakisphosphate -> ADP + 3,5-bisdiphosphoinositol-1D-myo-inositol 2,3,4,6-tetrakisphosphate  (cytosol)

572. 6-phytase (RXN_10940_c)
   H2O + 1D-myo-inositol 1,2,3,4,5,6-hexakisphosphate -> phosphate + D-myo-inositol (1,2,3,4,5)-pentakisphosphate  (cytosol)

573. RXN-7301 (RXN_7301_c)
   H2O + D-myo-inositol (1,2,3,4,5)-pentakisphosphate -> phosphate + D-myo-inositol (1,2,3,4) tetrakisphosphate  (cytosol)

574. RXN-7302 (RXN_7302_c)
   H2O + D-myo-inositol (1,2,3,4) tetrakisphosphate -> phosphate + D-myo-inositol (1,2,3) trisphosphate  (cytosol)

575. RXN-7250 (RXN_7250_c)
   H2O + D-myo-inositol (1,2,3) trisphosphate -> phosphate + D-myo-inositol (1,2) bisphosphate  (cytosol)

576. RXN-7246 (RXN_7246_c)
   H2O + D-myo-inositol (1,2) bisphosphate -> phosphate + 1D-myo-inositol 2-monophosphate  (cytosol)

577. RXN-7253 (RXN_7253_c)
   H2O + 1D-myo-inositol 2-monophosphate -> phosphate + myo-inositol  (cytosol)

578. RXN-7251 (RXN_7251_c)
   H2O + D-myo-inositol (1,2) bisphosphate -> phosphate + 1D-myo-inositol 1-monophosphate  (cytosol)

579. Myo-inositol-1(or 4)-monophosphatase (RXN0_5408_c)
   H2O + 1D-myo-inositol 1-monophosphate -> phosphate + myo-inositol  (cytosol)
   Genes: GLYMA.04G009800 or GLYMA.15G115500 or GLYMA.09G011100 or GLYMA.07G266200 or GLYMA.06G009800 or GLYMA.06G218300

580. RXN-7303 (RXN_7303_c)
   H2O + D-myo-inositol (1,2,3,4) tetrakisphosphate -> phosphate + D-myo-inositol (2,3,4) trisphosphate  (cytosol)

581. RXN-7304 (RXN_7304_c)
   H2O + D-myo-inositol (2,3,4) trisphosphate -> phosphate + D-myo-inositol (2,4) bisphosphate  (cytosol)

582. RXN-7305 (RXN_7305_c)
   H2O + D-myo-inositol (2,4) bisphosphate -> phosphate + 1D-myo-inositol 2-monophosphate  (cytosol)

583. RXN-10971 (RXN_10971_c)
   H+ + ATP + 1D-myo-inositol 1,2,3,4,5,6-hexakisphosphate -> ADP + 1D-myo-inositol 3-diphosphate 1,2,4,5,6-pentakisphosphate  (cytosol)

584. RXN-10973 (RXN_10973_c)
   ATP + 1D-myo-inositol 3-diphosphate 1,2,4,5,6-pentakisphosphate -> ADP + 3,5-bisdiphosphoinositol-1D-myo-inositol 2,3,4,6-tetrakisphosphate  (cytosol)

585. RXN-10972 (RXN_10972_c)
   H+ + ATP + 1D-myo-inositol 1,2,3,4,5,6-hexakisphosphate -> ADP + 1D-myo-inositol 1-diphosphate 2,3,4,5,6-pentakisphosphate  (cytosol)
   Genes: GLYMA.09G241100 or GLYMA.18G255000 or GLYMA.13G065500 or GLYMA.19G019100 or GLYMA.18G134400

586. RXN-10974 (RXN_10974_c)
   ATP + 1D-myo-inositol 1-diphosphate 2,3,4,5,6-pentakisphosphate -> ADP + 1D-myo-inositol 1,5-bis(diphosphate) 2,3,4,6-tetrakisphosphate  (cytosol)
   Genes: GLYMA.09G241100 or GLYMA.18G255000 or GLYMA.13G065500 or GLYMA.19G019100 or GLYMA.18G134400

587. RXN-7241 (RXN_7241_c)
   H2O + 1D-myo-inositol 1,2,3,4,5,6-hexakisphosphate -> phosphate + D-myo-inositol (1,2,3,5,6) pentakisphosphate  (cytosol)
   Genes: GLYMA.11G255700 or GLYMA.18G001300 or GLYMA.08G351000

588. RXN-7242 (RXN_7242_c)
   H2O + D-myo-inositol (1,2,3,5,6) pentakisphosphate -> phosphate + D-myo-inositol (1,2,5,6) tetrakisphosphate  (cytosol)

589. RXN-7244 (RXN_7244_c)
   H2O + D-myo-inositol (1,2,5,6) tetrakisphosphate -> phosphate + D-myo-inositol (1,2,6) trisphosphate  (cytosol)

590. RXN-7245 (RXN_7245_c)
   H2O + D-myo-inositol (1,2,6) trisphosphate -> phosphate + D-myo-inositol (1,2) bisphosphate  (cytosol)

591. RXN-7247 (RXN_7247_c)
   H2O + D-myo-inositol (1,2,3,5,6) pentakisphosphate -> phosphate + D-myo-inositol (1,2,3,6) tetrakisphosphate  (cytosol)

592. RXN-7248 (RXN_7248_c)
   H2O + D-myo-inositol (1,2,3,6) tetrakisphosphate -> phosphate + D-myo-inositol (1,2,3) trisphosphate  (cytosol)

593. RXN-7249 (RXN_7249_c)
   H2O + D-myo-inositol (1,2,3,6) tetrakisphosphate -> phosphate + D-myo-inositol (1,2,6) trisphosphate  (cytosol)

594. RXN0-1001 (RXN0_1001_c)
   H2O + 1D-myo-inositol 1,2,3,4,5,6-hexakisphosphate -> phosphate + D-myo-inositol (1,2,4,5,6)-pentakisphosphate  (cytosol)
   Genes: GLYMA.05G080100 or GLYMA.18G024700

595. RXN-7243 (RXN_7243_c)
   H2O + D-myo-inositol (1,2,4,5,6)-pentakisphosphate -> phosphate + D-myo-inositol (1,2,5,6) tetrakisphosphate  (cytosol)

596. RXN-8278 (RXN_8278_c)
   galactinol + D-pinitol -> myo-inositol + galactopinitol B  (cytosol)

597. RXN-8281 (RXN_8281_c)
   galactinol + D-ononitol -> myo-inositol + D-galactosylononitol  (cytosol)
   Genes: GLYMA.19G217700 or GLYMA.19G004400

598. RXN-8282 (RXN_8282_c)
   raffinose + D-galactosylononitol -> stachyose + D-ononitol  (cytosol)
   Genes: GLYMA.19G217700

599. RXN-8286 (RXN_8286_c)
   2 stachyose -> raffinose + verbascose  (cytosol)
   Genes: GLYMA.09G273400 or GLYMA.16G220400 or GLYMA.18G215700 or GLYMA.03G002000

600. RXN-11502 (RXN_11502_c)
   H2O + raffinose -> sucrose + alpha;-D-galactose  (cytosol)
   Genes: GLYMA.03G137900 or GLYMA.04G190000 or GLYMA.06G175500 or GLYMA.09G016600 or GLYMA.04G145800

601. RXN-1461 (RXN_1461_c)
   H2O + sucrose -> alpha;-D-glucose + beta;-D-fructofuranose  (cytosol)
   Genes: GLYMA.08G143500 or GLYMA.05G185500 or GLYMA.20G095200 or GLYMA.03G230400 or GLYMA.07G236000 or GLYMA.10G145600 or GLYMA.19G227300 or GLYMA.17G037400 or GLYMA.09G088100 or GLYMA.04G005700

602. RXN-1685 (RXN_1685_c)
   ATP + alpha;-D-glucose -> H+ + ADP + alpha;-D-glucose 6-phosphate  (cytosol)

603. GLUCOSE-6-PHOSPHATE-1-EPIMERASE-RXN (GLUCOSE_6_PHOSPHATE_1_EPIMERASE_RXN_c)
   alpha;-D-glucose 6-phosphate <-> beta;-D-glucose 6-phosphate  (cytosol)
   Genes: GLYMA.11G069800 or GLYMA.11G019200 or GLYMA.18G157000 or GLYMA.17G061300 or GLYMA.03G255100 or GLYMA.19G057200 or GLYMA.07G003000 or GLYMA.09G057300 or GLYMA.19G003300 or GLYMA.13G098500 or GLYMA.15G163600 or GLYMA.01G223900 or GLYMA.01G173300 or GLYMA.19G252700 or GLYMA.08G223600

604. GLU6PDEHYDROG-RXN (GLU6PDEHYDROG_RXN_c)
   NADP+ + beta;-D-glucose 6-phosphate -> H+ + NADPH + 6-phospho D-glucono-1,5-lactone  (cytosol)
   Genes: GLYMA.16G063200 or GLYMA.08G198300 or GLYMA.18G284600 or GLYMA.19G077300 or GLYMA.07G013800 or GLYMA.02G096800 or GLYMA.19G082300 or GLYMA.19G226700 or GLYMA.08G199000 or GLYMA.03G229400

605. 6PGLUCONOLACT-RXN (6PGLUCONOLACT_RXN_c)
   H2O + 6-phospho D-glucono-1,5-lactone -> H+ + D-gluconate 6-phosphate  (cytosol)
   Genes: GLYMA.06G133500 or GLYMA.02G120200 or GLYMA.14G162000 or GLYMA.14G161800 or GLYMA.01G062000 or GLYMA.04G231600

606. RXN0-5185 (RXN0_5185_c)
   H2O + D-gluconate 6-phosphate -> phosphate + D-gluconate  (cytosol)
   Genes: GLYMA.09G229200 or GLYMA.13G161900 or GLYMA.17G109400 or GLYMA.06G028100 or GLYMA.12G007500 or GLYMA.06G028200

607. GLUCONOKIN-RXN (GLUCONOKIN_RXN_c)
   ATP + D-gluconate -> H+ + ADP + D-gluconate 6-phosphate  (cytosol)
   Genes: GLYMA.08G289700 or GLYMA.18G134800 or GLYMA.08G289900 or GLYMA.18G134600

608. 6PGLUCONDEHYDROG_RXN_c
   NADP+ + D-gluconate 6-phosphate -> NADPH + CO2 + D-ribulose 5-phosphate  (cytosol)
   Genes: GLYMA.19G038400 or GLYMA.08G020500 or GLYMA.18G277300 or GLYMA.05G214000 or GLYMA.08G254500

609. DARAB5PISOM-RXN (DARAB5PISOM_RXN_c)
   D-arabinose 5-phosphate <-> D-ribulose 5-phosphate  (cytosol)
   Genes: GLYMA.19G165400

610. DIOHBUTANONEPSYN-RXN (DIOHBUTANONEPSYN_RXN_c)
   D-ribulose 5-phosphate -> H+ + Formate + 1-deoxy-L-glycero-tetrulose 4-phosphate  (cytosol)
   Genes: GLYMA.15G055700 or GLYMA.08G177300 or GLYMA.13G332600 or GLYMA.13G042600 or GLYMA.08G132700 or GLYMA.05G175500 or GLYMA.08G070400

611. LUMAZINESYN-RXN (LUMAZINESYN_RXN_c)
   1-deoxy-L-glycero-tetrulose 4-phosphate + 5-amino-6-(D-ribitylamino)uracil -> H+ + 2 H2O + phosphate + 6,7-dimethyl-8-(1-D-ribityl)lumazine  (cytosol)
   Genes: GLYMA.08G087500

612. RIBOFLAVIN-SYN-RXN (RIBOFLAVIN_SYN_RXN_c)
   H+ + 2 6,7-dimethyl-8-(1-D-ribityl)lumazine -> 5-amino-6-(D-ribitylamino)uracil + riboflavin  (cytosol)
   Genes: GLYMA.12G112900

613. RIBOFLAVINKIN-RXN (RIBOFLAVINKIN_RXN_c)
   ATP + riboflavin -> H+ + ADP + FMN  (cytosol)
   Genes: GLYMA.06G174200 or GLYMA.07G190300 or GLYMA.12G210300 or GLYMA.08G058800 or GLYMA.13G291000

614. FADSYN-RXN (FADSYN_RXN_c)
   H+ + ATP + FMN -> diphosphate + FAD  (cytosol)
   Genes: GLYMA.10G286400 or GLYMA.20G102800 or GLYMA.19G184800 or GLYMA.03G184200

615. RIB5PISOM-RXN (RIB5PISOM_RXN_c)
   D-ribose 5-phosphate <-> D-ribulose 5-phosphate  (cytosol)
   Genes: GLYMA.09G030500 or GLYMA.15G136200 or GLYMA.19G243000 or GLYMA.20G125200 or GLYMA.08G214700 or GLYMA.10G265400 or GLYMA.03G246300 or GLYMA.19G243800

616. RIBULP3EPIM-RXN (RIBULP3EPIM_RXN_c)
   D-ribulose 5-phosphate <-> D-xylulose 5-phosphate  (cytosol)
   Genes: GLYMA.19G088400 or GLYMA.05G025300 or GLYMA.16G059000 or GLYMA.17G101700

617. GLUCOSE-6-PHOSPHATASE-RXN (GLUCOSE_6_PHOSPHATASE_RXN_c)
   H2O + beta;-D-glucose 6-phosphate -> phosphate + beta;-D-glucose  (cytosol)
   Genes: GLYMA.17G109400

618. GLUCOKIN-RXN (GLUCOKIN_RXN_c)
   beta;-D-glucose + ATP -> H+ + ADP + beta;-D-glucose 6-phosphate  (cytosol)
   Genes: GLYMA.05G110500 or GLYMA.17G156200

619. glucose-6-phosphate isomerase (PGLUCISOM_RXN_c)
   beta;-D-glucose 6-phosphate <-> beta;-D-fructofuranose 6-phosphate  (cytosol)
   Genes: GLYMA.06G093100 or GLYMA.02G212600 or GLYMA.04G092400 or GLYMA.14G180500 or GLYMA.06G094300

620. 2.7.1.90-RXN (2_7_1_90_RXN_c)
   diphosphate + beta;-D-fructofuranose 6-phosphate <-> H+ + phosphate + fructose 1,6-bisphosphate  (cytosol)
   Genes: GLYMA.14G096300 or GLYMA.02G170100 or GLYMA.09G007900 or GLYMA.07G263800 or GLYMA.02G169400 or GLYMA.15G112300 or GLYMA.12G132900 or GLYMA.20G007400 or GLYMA.17G010100 or GLYMA.18G135100 or GLYMA.07G160500 or GLYMA.10G128200

621. F16ALDOLASE-RXN (F16ALDOLASE_RXN_c)
   fructose 1,6-bisphosphate <-> dihydroxyacetone phosphate + D-glyceraldehyde 3-phosphate  (cytosol)
   Genes: GLYMA.04G008300 or GLYMA.03G191500 or GLYMA.13G151800 or GLYMA.10G268500 or GLYMA.14G010900 or GLYMA.11G111100 or GLYMA.02G222400 or GLYMA.10G066700 or GLYMA.12G037400 or GLYMA.14G189400 or GLYMA.07G103000 or GLYMA.11G111400 or GLYMA.20G122500 or GLYMA.12G153000 or GLYMA.02G303000

622. GLYC3PDEHYDROGBIOSYN-RXN (GLYC3PDEHYDROGBIOSYN_RXN_c)
   H+ + NADPH + dihydroxyacetone phosphate -> NADP+ + sn-glycerol 3-phosphate  (cytosol)

623. 1.1.1.8-RXN (1_1_1_8_RXN_c)
   NAD + sn-glycerol 3-phosphate -> H+ + NADH + dihydroxyacetone phosphate  (cytosol)
   Genes: GLYMA.12G111600 or GLYMA.03G133800 or GLYMA.05G114400 or GLYMA.19G053500 or GLYMA.19G136100 or GLYMA.12G011200 or GLYMA.11G148900 or GLYMA.02G186600 or GLYMA.19G079400 or GLYMA.02G218700 or GLYMA.10G107100

624. TRIOSEPISOMERIZATION-RXN (TRIOSEPISOMERIZATION_RXN_c)
   D-glyceraldehyde 3-phosphate <-> dihydroxyacetone phosphate  (cytosol)
   Genes: GLYMA.03G185800 or GLYMA.13G146200 or GLYMA.15G038100 or GLYMA.10G059500 or GLYMA.13G336200 or GLYMA.19G186000

625. sn-glycerol 3-phosphate:ubiquinone-8 oxidoreductase (GLYC3PDEHYDROG_RXN_c)
   sn-glycerol 3-phosphate + ubiquinone-8 -> dihydroxyacetone phosphate + ubiquinol-8  (cytosol)
   Genes: GLYMA.02G165500 or GLYMA.20G183100 or GLYMA.10G207700

626. GLYCEROL-KIN-RXN (GLYCEROL_KIN_RXN_c)
   ATP + Glycerol <-> H+ + sn-glycerol 3-phosphate + ADP  (cytosol)
   Genes: GLYMA.11G112600 or GLYMA.01G066700 or GLYMA.08G214200 or GLYMA.07G028600

627. RXN-13734 (RXN_13734_c)
   sn-glycerol 3-phosphate + C22:0-DCA-CoA -> CoA + 2-C22:0-DCA-LPA  (cytosol)
   Genes: GLYMA.14G067200 or GLYMA.02G249300

628. RXN-13735 (RXN_13735_c)
   sn-glycerol 3-phosphate + hexadecanedioyl-CoA -> CoA + sn-2-C16:0-DCA-LPA  (cytosol)
   Genes: GLYMA.14G067200 or GLYMA.02G249300

629. RXN-13736 (RXN_13736_c)
   sn-glycerol 3-phosphate + docosanoyl-CoA -> CoA + 2-docosanoyl-glycerol 3-phosphate  (cytosol)
   Genes: GLYMA.14G067200 or GLYMA.02G249300

630. RXN-13803 (RXN_13803_c)
   sn-glycerol 3-phosphate + omega;-hydroxy-C22:0-CoA -> CoA + 2-omega;-hydroxy-C22:0-LPA  (cytosol)
   Genes: GLYMA.14G067200 or GLYMA.02G249300

631. RXN-13805 (RXN_13805_c)
   sn-glycerol 3-phosphate + hexadecanedioyl-CoA -> CoA + 1-C16:0-alpha;,omega;-dicarboxyl-2-lysophosphatidate  (cytosol)
   Genes: GLYMA.14G067200 or GLYMA.02G249300

632. RXN_6841_c
   H+ + sn-glycerol 3-phosphate + FAD -> dihydroxyacetone phosphate + FADH2  (cytosol)
   Genes: GLYMA.02G165500 or GLYMA.20G183100 or GLYMA.10G207700

633. RXNQT-4382 (RXNQT_4382_c)
   sn-glycerol 3-phosphate + palmitoyl-CoA -> CoA + 1-palmitoylglycerol 3-phosphate  (cytosol)
   Genes: GLYMA.14G167300 or GLYMA.18G107100 or GLYMA.10G011000 or GLYMA.02G286500 or GLYMA.02G010600 or GLYMA.03G221300 or GLYMA.13G085700 or GLYMA.14G028300 or GLYMA.19G218100 or GLYMA.08G309200 or GLYMA.14G167400 or GLYMA.03G221100

634. ACYLGLYCERONE-PHOSPHATE-REDUCTASE-RXN (ACYLGLYCERONE_PHOSPHATE_REDUCTASE_RXN_c)
   NADP+ + 1-palmitoylglycerol 3-phosphate -> H+ + NADPH + 1-palmitoylglycerone 3-phosphate  (cytosol)
   Genes: GLYMA.11G237300 or GLYMA.05G108500

635. RXNQT-4383 (RXNQT_4383_c)
   sn-glycerol 3-phosphate + stearoyl-CoA -> CoA + 1-octadecanoyl-sn-glycerol 3-phosphate  (cytosol)
   Genes: GLYMA.14G167300 or GLYMA.18G107100 or GLYMA.10G011000 or GLYMA.02G286500 or GLYMA.02G010600 or GLYMA.03G221300 or GLYMA.13G085700 or GLYMA.14G028300 or GLYMA.19G218100 or GLYMA.08G309200 or GLYMA.14G167400 or GLYMA.03G221100

636. RXNQT-4385 (RXNQT_4385_c)
   sn-glycerol 3-phosphate + oleoyl-CoA -> CoA + 1-oleyl-2-lyso-phosphatidate  (cytosol)
   Genes: GLYMA.14G167300 or GLYMA.18G107100 or GLYMA.10G011000 or GLYMA.02G286500 or GLYMA.02G010600 or GLYMA.03G221300 or GLYMA.13G085700 or GLYMA.14G028300 or GLYMA.19G218100 or GLYMA.08G309200 or GLYMA.14G167400 or GLYMA.03G221100

637. RXNQT-4393 (RXNQT_4393_c)
   sn-glycerol 3-phosphate + CDP-1,2-dipalmitoylglycerol -> H+ + CMP + 1,2-dipalmitoyl-phosphatidylglycerol-phosphate  (cytosol)
   Genes: GLYMA.18G302100 or GLYMA.10G294500

638. RXN0_5258_c
   sn-glycerol 3-phosphate + an ubiquinone -> dihydroxyacetone phosphate + an ubiquinol  (cytosol)
   Genes: GLYMA.02G165500 or GLYMA.20G183100 or GLYMA.10G207700

639. 1.2.1.9-RXN (1_2_1_9_RXN_c)
   NADP+ + H2O + D-glyceraldehyde 3-phosphate -> 2 H+ + NADPH + 3-phospho-D-glycerate  (cytosol)
   Genes: GLYMA.17G075300 or GLYMA.17G218200 or GLYMA.02G202500

640. 3-PHOSPHOGLYCERATE-PHOSPHATASE-RXN (3_PHOSPHOGLYCERATE_PHOSPHATASE_RXN_c)
   H2O + 3-phospho-D-glycerate -> phosphate + Glycerate  (cytosol)
   Genes: GLYMA.17G109400

641. PHOSGLYPHOS-RXN (PHOSGLYPHOS_RXN_c)
   3-phospho-D-glycerate + ATP <-> ADP + 1,3-bisphospho-D-glycerate  (cytosol)
   Genes: GLYMA.15G262100 or GLYMA.13G045400 or GLYMA.08G165500 or GLYMA.19G049700 or GLYMA.08G165400 or GLYMA.15G261900

642. GAPOXNPHOSPHN-RXN (GAPOXNPHOSPHN_RXN_c)
   NAD + D-glyceraldehyde 3-phosphate + phosphate <-> H+ + NADH + 1,3-bisphospho-D-glycerate  (cytosol)
   Genes: GLYMA.16G044900 or GLYMA.19G106800 or GLYMA.16G150200 or GLYMA.06G015900 or GLYMA.04G015900 or GLYMA.09G099700 or GLYMA.19G078300 or GLYMA.16G081400 or GLYMA.06G172600 or GLYMA.04G193400 or GLYMA.03G092700 or GLYMA.04G193500 or GLYMA.18G009700 or GLYMA.11G247600 or GLYMA.06G172700 or GLYMA.05G073100

643. RXN_15513_c
   2-phospho-D-glycerate <-> 3-phospho-D-glycerate  (cytosol)